One subsystem of AGORA2 Salmonella enterica subsp enterica serovar Agona str 34 H 09, a genome-scale metabolic model of Salmonella enterica subsp enterica serovar Agona str 34 H 09, version 2.01: 226 reactions and 110 genes.

1. Demand for ATP, Cytosolic
   ATP + Water -> ADP + proton + hydrogenphosphate  (cytosol)

2. DNA replication
   -> DNA replication  (cytosol)
   Genes: SA34_RS18440 and SA34_RS23030 and SA34_RS15875 and unknown genes and SA34_RS11800 and (SA34_RS24275 or WP_000059093.1) and (WP_000072046.1 or SA34_RS24260) and SA34_RS11835 and SA34_RS23950 and unknown gene and SA34_RS09930 and SA34_RS09180 and SA34_RS22710 and SA34_RS23550 and unknown gene and SA34_RS24270 and (WP_000918865.1 or SA34_RS25195) and unknown genes and SA34_RS20690 and (WP_001281271.1 or SA34_RS16810)

3. Protein biosynthesis
   -> Protein biosynthesis  (cytosol)
   Genes: SA34_RS28330 and SA34_RS24280 and SA34_RS14585 and SA34_RS28200 and SA34_RS28270 and SA34_RS28300 and SA34_RS15575 and SA34_RS28210 and SA34_RS28370 and SA34_RS28290 and SA34_RS15780 and SA34_RS25790 and SA34_RS28215 and SA34_RS27125 and (SA34_RS09110 or SA34_RS07085) and unknown gene and SA34_RS13170 and SA34_RS09440 and SA34_RS28280 and SA34_RS28310 and SA34_RS27525 and SA34_RS13165 and SA34_RS05510 and SA34_RS28260 and SA34_RS28285 and SA34_RS28295 and (SA34_RS23025 or SA34_RS09105) and SA34_RS28255 and SA34_RS28305 and SA34_RS25190 and SA34_RS23525 and SA34_RS28325 and SA34_RS17550 and SA34_RS28240 and SA34_RS15580 and SA34_RS07420 and SA34_RS28315 and SA34_RS06095 and SA34_RS09940 and SA34_RS28250 and SA34_RS14235 and SA34_RS21090 and SA34_RS15775 and SA34_RS16345 and SA34_RS13175 and SA34_RS28320 and SA34_RS12645 and SA34_RS11125 and SA34_RS28220 and SA34_RS28275 and (SA34_RS26150 or SA34_RS28040) and SA34_RS28245 and SA34_RS13160 and SA34_RS23625 and SA34_RS28230 and unknown gene and SA34_RS14590 and unknown gene and SA34_RS27110 and SA34_RS28365 and SA34_RS07980 and SA34_RS25415 and SA34_RS13180 and SA34_RS27120 and SA34_RS10070 and SA34_RS28235 and SA34_RS28375 and SA34_RS26665 and (WP_001285165.1 or SA34_RS28170) and SA34_RS07435 and SA34_RS19720 and SA34_RS14230 and SA34_RS25405 and SA34_RS28265 and SA34_RS17590 and unknown gene and SA34_RS21095

4. RNA transcription
   -> RNA transcription  (cytosol)
   Genes: (WP_000239725.1 or SA34_RS24285) and SA34_RS28205 and SA34_RS07810 and (SA34_RS15505 or WP_001031038.1) and SA34_RS05580 and unknown gene and (SA34_RS25200 or WP_001120159.1) and unknown gene and SA34_RS28385 and SA34_RS07430 and unknown gene and SA34_RS25165 and SA34_RS28380

Boundary reactions, cytosol, leaves the system: 4-Hydroxy-benzyl alcohol; 5-deoxyribose; 5-Methylthio-D-ribose; S-Adenosyl-4-methylthio-2-oxobutanoate; Hydroquinone; Sodium; Biotin; 5-Deoxyadenosine; [ThiS protein].

Boundary reactions, cytosol, both ways: 4,5-dihydroxy-2,3-pentanedione; Produced biomass; Peptidoglycan polymer (n-1 subunits); 5,6-Dimethylbenzimidazole; Sulfur; Thiocarboxy-[ThiS protein].

Boundary reactions, extracellular space, both ways: (S)-propane-1,2-diol; 1,5-Diaminopentane; 2-Dehydro-3-deoxy-D-gluconate; 2-Demethylmenaquinone 8; (3,4-dihydroxyphenyl)acetate; L-dopa; 3-Hydroxyphenylacetate; 4-Aminobutanoate; 5-Aminosalicylic Acid (Mesalamine); 5-Fluorouracil; 7-Aminoclonazepam; chenodeoxycholate; Acetate; N-Acetyl-5-Aminosalicylic Acid; Acetaldehyde; N-acetyl-D-glucosamine; N-Acetylisoniazid; N-acetylneuraminate; Adenine; Adenosine; Adenosylcobalamin; 2-Oxoglutarate; D-alanine; L-alanine; L-alanyl-L-aspartate; L-alanyl-L-glutamine; L-alanyl-L-glutamate; L-alanylglycine; L-alanyl-L-histidine; L-alanyl-L-leucine; L-alanyl-L-threonine; Allantoin; 7-Amino Nitrozepam; L-arabinose; Arabinotriose; Arbutin; L-arginine; L-aspartate; benzoate; Benzamide; calcium(2+); Cob(I)alamin; Cob(II)alamin; Cadmium; L-cysteinylglycine; Chloramphenicol; Cholate; Citrate; Chloride; Carbon dioxide; Co2+; L-Carnitine; cytosine; crotonobetaine; Cu2+; L-cysteine; Cytidine; Clonazepam; 2-deoxyadenosine; deoxycholic acid; Deoxycytidine; Gemcitabine; 2,2-Difluorodeoxyuridine; glycochenodeoxycholate; Deoxyguanosine; Deoxyinosine; Dimethyl sulfide; Dimethyl sulfoxide; Dopamine; 2-deoxy-D-ribose; Deoxyuridine; Ethanolamine; Ethanol; 5-Fluorocytosine; Fe2+; Fe3+; Ferrichrome; Formate; D-Fructose; L-Fucose 1-phosphate; L-fucose; Fumarate; D-Glucose 6-phosphate; D-Galactose; D-Galactarate; galactitol; D-Galacturonate; D-Glucosamine; gamma-butyrobetaine; glycolaldehyde; glycocholate; D-glucose; D-gluconate; D-glucarate(2-); D-glucuronate; L-glutamine; L-glutamate; Glycine; Glycyl-L-asparagine; Glycyl-L-aspartate; glycine betaine; Glycerol; Glycerol 3-phosphate; Gly-Cys; Glycyl-L-glutamine; Glycyl-L-glutamate; Glycylleucine; Glycyl-L-methionine; Glycylphenylalanine; Glycylproline; Glycyl-L-tyrosine; Guanosine; proton; Water; Hydrogen sulfide; Hexadecanoate (n-C16:0); Hg2+; L-histidine; Hypoxanthine; L-Idonate; L-isoleucine; myo-inositol; Inosine; Isoniazid; potassium; D-lactate; L-lactate; L-leucine; L-lysine; L-malate; Maltose; Maltohexaose; maltotriose; D-Mannose; D-Mannose 6-phosphate; mannotriose (beta-1,4); Melibiose; methanol; D-Methionine; L-methionine; L-methionyl-L-alanine; L-methionine-R-sulfoxide; L-Methionine Sulfoxide; magnesium; Mn2+; D-Mannitol; Menaquinone 8; Sodium; Nitrosochloramphenicol; Ammonium.

Boundary reactions, extracellular space, both ways: nickel; NMN; Nitrite; Nitrate; Nitrazepam, Benzalin, Neozepam; O2; Oxaloacetate; octadecanoate (n-C18:0); Ornithine; oxalate(2-); Lead; p-Cresol; L-phenylalanine; Protoheme; hydrogenphosphate; Pimelate; (R)-Pantothenate; Propionate; Diphosphate; Phenylpropanoate; L-proline; Putrescine; Pyruvate; D-ribose; L-Rhamnose; Salicin; D-glucitol; selenate; selenite; D-serine; L-serine; Siroheme; sulfate; Spermidine; Succinate; Sucrose; Taurine; taurocholate; taurochenodeoxycholate; Taurodeoxycholic acid; Thiamin; L-threonine; Thymidine; trimethylamine; Trimethylamine N-oxide; Trehalose; L-tryptophan; thiosulfate(2-); tetradecanoate (n-C14:0); L-tyrosine; uracil; Uridine; L-valine; Xanthine; xanthosine; aldehydo-D-xylose; Zinc.

Subsystem: Exchange/demand reaction